One subsystem of EMBL GEMs Cardinium endosymbiont cEper1 of Encarsia pergandiella, a genome-scale metabolic model of Cardinium endosymbiont cEper1 of Encarsia pergandiella: 4 reactions and 4 genes.
The model file names no subsystems; reactions are grouped by the subsystem or pathway that their identifiers have in BiGG, VMH, KEGG or MetaCyc, so a group may be only a fragment of its pathway.

1. Murein L,D-endopeptidase (murein5px3p) (periplasm)
   H2O + Two disacharide linked murein units, pentapeptide corsslinked tripeptide (A2pm->A2pm) (middle of chain) → Two linked disacharide pentapeptide and tripeptide murein units (uncrosslinked, middle of chain)  (periplasm)
   Genes: WP_014934171.1 or WP_014934271.1 or WP_014934624.1 or WP_014934637.1

2. Murein lytic transglycosylase (murein4p3p) (periplasm)
   Two linked disacharide tetrapeptide and tripeptide murein units (uncrosslinked, middle of chain) → N-Acetyl-D-glucosamine(anhydrous)N-Acetylmuramyl-tripeptide + N-Acetyl-D-glucosamine(anhydrous)N-Acetylmuramyl-tetrapeptide  (periplasm)

3. N-Acetyl-D-glucosamine(anhydrous)N-Acetylmuramyl-tripeptide amidase (periplasm)
   N-Acetyl-D-glucosamine(anhydrous)N-Acetylmuramyl-tripeptide + H2O → L-alanine-D-glutamate-meso-2,6-diaminoheptanedioate + N-Acetyl-D-glucosamine(anhydrous)N-Acetylmuramic acid  (periplasm)

4. N-Acetyl-D-glucosamine(anhydrous)N-Acetylmuramyl-tetrapeptide amidase (periplasm)
   N-Acetyl-D-glucosamine(anhydrous)N-Acetylmuramyl-tetrapeptide + H2O → L-alanine-D-glutamate-meso-2,6-diaminoheptanedioate-D-alanine + N-Acetyl-D-glucosamine(anhydrous)N-Acetylmuramic acid  (periplasm)

Genes: WP_014934171.1, WP_014934271.1, WP_014934624.1, WP_014934637.1

Subsystem: Murein Recycling